Biomass and maintenance functions in an organism or community that the file does not name (part 5 of 7)
Subsystem of universal_model_io (krotlkpt/D_glgC_FBA), a genome-scale metabolic model of an organism or community that the file does not name. It holds 99 reactions.
The model file names no subsystems; reactions are grouped by the subsystem or pathway that their identifiers have in BiGG, VMH, KEGG or MetaCyc, so a group may be only a fragment of its pathway.

69. Biomass (autotrophic)
   0.0370622 Acetate [cytosol] + 0.000504182 Alpha-Carotene [chloroplast] + 0.273747 L-Alanine [cytosol] + 0.000100836 Antheraxanthin [thylakoid lumen] + 0.524141 L-Arabinose [cytosol] + 0.150197 L-Arginine [cytosol] + 0.067831 L-Asparagine [cytosol] + 0.067831 L-Aspartate [cytosol] + 0.001185 2'-O-all-cis-5,9,12,15-octadecatetraenoyl-sulfoquinovosyldiacylglycerol (2'-18:4(5,9,12,15)/18:1(11Z)/16:0) [cytosol] + 0.001185 2'-O-all-cis-5,9,12,15-octadecatetraenoyl-sulfoquinovosyldiacylglycerol (2'-18:4(5,9,12,15)/18:1(9Z)/16:0) [cytosol] + 0.00118721 2'-O-all-cis-5,9,12,15-octadecatetraenoyl-sulfoquinovosyldiacylglycerol (2'-18:4(5,9,12,15)/18:2(9Z,12Z)/16:0) [cytosol] + 0.00118944 2'-O-all-cis-5,9,12,15-octadecatetraenoyl-sulfoquinovosyldiacylglycerol (2'-18:4(5,9,12,15)/18:3(9Z,12Z,15Z)/16:0) [cytosol] + 0.00118279 2'-O-all-cis-5,9,12-octadecatrienoyl-sulfoquinovosyldiacylglycerol (2'-18:3(5,9,12)/18:1(11Z)/16:0) [cytosol] + 0.00118279 2'-O-all-cis-5,9,12-octadecatrienoyl-sulfoquinovosyldiacylglycerol (2'-18:3(5,9,12)/18:1(9Z)/16:0) [cytosol] + 0.001185 2'-O-all-cis-5,9,12-octadecatrienoyl-sulfoquinovosyldiacylglycerol (2'-18:3(5,9,12)/18:2(9Z,12Z)/16:0) [cytosol] + 0.00118722 2'-O-all-cis-5,9,12-octadecatrienoyl-sulfoquinovosyldiacylglycerol (2'-18:3(5,9,12)/18:3(9Z,12Z,15Z)/16:0) [cytosol] + 29.9486 ATP C10H12N5O13P3 [cytosol] + 0.0252635 Butyrate (n-C4:0) [cytosol] + 0.00141171 Beta-Carotene [thylakoid lumen] + 0.0165469 Chlorophyll b [thylakoid lumen] + 0.0100836 Chlorophyll a [thylakoid lumen] + 0.104206 CTP C9H12N3O14P3 [cytosol] + 0.00242254 L-Cysteine [cytosol] + 0.00217969 DATP C10H12N5O12P3 [cytosol] + 0.00387501 DCTP C9H12N3O13P3 [cytosol] + 0.0017281 Digalactosyldiacylglycerol (1-(9Z)-octadecenoyl,2-hexadecanoyl, 18:1(9Z)/16:0) [chloroplast] + 0.000299752 Digalactosyldiacylglycerol (1-(9Z)-octadecenoyl,2-(7Z)-hexadecenoyl, 18:1(9Z)/16:1(7Z)) [chloroplast] + 0.000299752 Digalactosyldiacylglycerol (1-(9Z)-octadecenoyl,2-(9Z)-hexadecenoyl, 18:1(9Z)/16:1(9Z)) [chloroplast] + 0.000400552 Digalactosyldiacylglycerol (1-(9Z)-octadecenoyl,2-(7Z,10Z)-hexadecadienoyl, 18:1(9Z)/16:2(7Z,10Z)) [chloroplast] + 0.000200717 Digalactosyldiacylglycerol (1-(9Z)-octadecenoyl,2-(4Z,7Z,10Z)-hexadecatrienoyl, 18:1(9Z)/16:3(4Z,7Z,10Z)) [chloroplast] + 0.000200717 Digalactosyldiacylglycerol (1-(9Z)-octadecenoyl,2-(7Z,10Z,13Z)-hexadecatrienoyl, 18:1(9Z)/16:3(7Z,10Z,13Z)) [chloroplast] + 0.00333054 Digalactosyldiacylglycerol (1-(9Z,12Z)-octadecadienoyl,2-hexadecanoyl, 18:2(9Z,12Z)/16:0) [chloroplast] + 0.00030041 Digalactosyldiacylglycerol (1-(9Z,12Z)-octadecadienoyl,2-(7Z)-hexadecenoyl, 18:2(9Z,12Z)/16:1(7Z)) [chloroplast] + 0.00030041 Digalactosyldiacylglycerol (1-(9Z,12Z)-octadecadienoyl,2-(9Z)-hexadecenoyl, 18:2(9Z,12Z)/16:1(9Z)) [chloroplast] + 0.000535244 Digalactosyldiacylglycerol (1-(9Z,12Z)-octadecadienoyl,2-(7Z,10Z)-hexadecadienoyl, 18:2(9Z,12Z)/16:2(7Z,10Z)) [chloroplast] + 0.000268213 Digalactosyldiacylglycerol (1-(9Z,12Z)-octadecadienoyl,2-(4Z,7Z,10Z)-hexadecatrienoyl, 18:2(9Z,12Z)/16:3(4Z,7Z,10Z)) [chloroplast] + 0.000268213 Digalactosyldiacylglycerol (1-(9Z,12Z)-octadecadienoyl,2-(7Z,10Z,13Z)-hexadecatrienoyl, 18:2(9Z,12Z)/16:3(7Z,10Z,13Z)) [chloroplast] + 0.00240328 Digalactosyldiacylglycerol (1-(9Z,12Z,15Z)-octadecatrienoyl,2-hexadecanoyl, 18:3(9Z,12Z,15Z)/16:0) [chloroplast] + 0.000536431 Digalactosyldiacylglycerol (1-(9Z,12Z,15Z)-octadecatrienoyl,2-(7Z,10Z)-hexadecadienoyl, 18:3(9Z,12Z,15Z)/16:2(7Z,10Z)) [chloroplast] + 0.000739223 Digalactosyldiacylglycerol (1-(9Z,12Z,15Z)-octadecatrienoyl,2-(4Z,7Z,10Z)-hexadecatrienoyl, 18:3(9Z,12Z,15Z)/16:3(4Z,7Z,10Z)) [chloroplast] + 0.000739223 Digalactosyldiacylglycerol (1-(9Z,12Z,15Z)-octadecatrienoyl,2-(7Z,10Z,13Z)-hexadecatrienoyl, 18:3(9Z,12Z,15Z)/16:3(7Z,10Z,13Z)) [chloroplast] + 0.000269407 Digalactosyldiacylglycerol (1-(9Z,12Z,15Z)-octadecatrienoyl,2-(4Z,7Z,10Z,13Z)-hexadecatetraenoyl, 18:3(9Z,12Z,15Z)/16:4(4Z,7Z,10Z,13Z)) [chloroplast] + 0.00387501 DGTP C10H12N5O13P3 [cytosol] + 7.6956e-05 Diacylglyceryl-N,N,N-trimethylhomoserine (16:0/18:1(11Z)) [cytosol] + 7.6956e-05 Diacylglyceryl-N,N,N-trimethylhomoserine (16:0/18:1(9Z)) [cytosol] + 0.00111119 Diacylglyceryl-N,N,N-trimethylhomoserine (16:0/18:2(9Z,12Z)) [cytosol] + 0.00389987 Diacylglyceryl-N,N,N-trimethylhomoserine (16:0/18:3(5Z,9Z,12Z)) [cytosol] + 0.00209495 Diacylglyceryl-N,N,N-trimethylhomoserine (16:0/18:4(5Z,9Z,12Z,15Z)) [cytosol] + 7.43346e-05 Diacylglyceryl-N,N,N-trimethylhomoserine (18:1(11Z)/18:1(11Z)) [cytosol] + 7.43346e-05 Diacylglyceryl-N,N,N-trimethylhomoserine (18:1(11Z)/18:1(9Z)) [cytosol] + 0.000201233 Diacylglyceryl-N,N,N-trimethylhomoserine (18:1(11Z)/18:2(9Z,12Z)) [cytosol] + 0.000403535 Diacylglyceryl-N,N,N-trimethylhomoserine (18:1(11Z)/18:3(5Z,9Z,12Z)) [cytosol] + 0.000269737 Diacylglyceryl-N,N,N-trimethylhomoserine (18:1(11Z)/18:4(5Z,9Z,12Z,15Z)) [cytosol] + 7.43346e-05 Diacylglyceryl-N,N,N-trimethylhomoserine (18:1(9Z)/18:1(11Z)) [cytosol] + 7.43346e-05 Diacylglyceryl-N,N,N-trimethylhomoserine (18:1(9Z)/18:1(9Z)) [cytosol] + 0.000201233 Diacylglyceryl-N,N,N-trimethylhomoserine (18:1(9Z)/18:2(9Z,12Z)) [cytosol] + 0.000403535 Diacylglyceryl-N,N,N-trimethylhomoserine (18:1(9Z)/18:3(5Z,9Z,12Z)) [cytosol] + 0.000269737 Diacylglyceryl-N,N,N-trimethylhomoserine (18:1(9Z)/18:4(5Z,9Z,12Z,15Z)) [cytosol] + 7.45306e-05 Diacylglyceryl-N,N,N-trimethylhomoserine (18:2(9Z,12Z)/18:1(11Z)) [cytosol] + 7.45306e-05 Diacylglyceryl-N,N,N-trimethylhomoserine (18:2(9Z,12Z)/18:1(9Z)) [cytosol] + 0.00040353 Diacylglyceryl-N,N,N-trimethylhomoserine (18:2(9Z,12Z)/18:2(9Z,12Z)) [cytosol] + 0.00161842 Diacylglyceryl-N,N,N-trimethylhomoserine (18:2(9Z,12Z)/18:3(5Z,9Z,12Z)) [cytosol] + 7.5126e-05 Diacylglyceryl-N,N,N-trimethylhomoserine (18:2(9Z,12Z)/18:4(5Z,9Z,12Z,15Z)) [cytosol] + 0.000336279 Diacylglyceryl-N,N,N-trimethylhomoserine (18:3(9Z,12Z,15Z)/18:1(11Z)) [cytosol] + 0.000336279 Diacylglyceryl-N,N,N-trimethylhomoserine (18:3(9Z,12Z,15Z)/18:1(9Z)) [cytosol] + 0.00108183 Diacylglyceryl-N,N,N-trimethylhomoserine (18:3(9Z,12Z,15Z)/18:3(5Z,9Z,12Z)) [cytosol] + 0.000406767 Diacylglyceryl-N,N,N-trimethylhomoserine (18:3(9Z,12Z,15Z)/18:4(5Z,9Z,12Z,15Z)) [cytosol] + 0.00217969 DTTP C10H13N2O14P3 [cytosol] + 0.696996 D-Galactose [cytosol] + 0.081155 L-Glutamine [cytosol] + 0.081155 L-Glutamate [cytosol] + 0.102958 Glycine [cytosol] + 0.0120835 Glycerol [cytosol] + 0.104206 GTP C10H12N5O14P3 [cytosol] + 29.89 H2O [cytosol] + 0.00121127 L-Histidine [cytosol] + 0.0327043 L-Isoleucine [cytosol] + 0.0823663 L-Leucine [cytosol] + 0.000655436 Loroxanthin [thylakoid lumen] + 0.00126045 Lutein [thylakoid lumen] + 0.018169 L-Lysine [cytosol] + 0.328363 D-Mannose [cytosol] + 0.00242254 L-Methionine [cytosol] + 0.000200493 Monogalactosyldiacylglycerol (1-(9Z,12Z)-octadecadienoyl,2-hexadecanoyl, 18:2(9Z,12Z)/16:0) [chloroplast] + 0.00020103 Monogalactosyldiacylglycerol (1-(9Z,12Z)-octadecadienoyl,2-(7Z)-hexadecenoyl, 18:2(9Z,12Z)/16:1(7Z)) [chloroplast] + 0.00020103 Monogalactosyldiacylglycerol (1-(9Z,12Z)-octadecadienoyl,2-(9Z)-hexadecenoyl, 18:2(9Z,12Z)/16:1(9Z)) [chloroplast] + 0.000403142 Monogalactosyldiacylglycerol (1-(9Z,12Z)-octadecadienoyl,2-(7Z,10Z)-hexadecadienoyl, 18:2(9Z,12Z)/16:2(7Z,10Z)) [chloroplast] + 0.000404224 Monogalactosyldiacylglycerol (1-(9Z,12Z)-octadecadienoyl,2-(4Z,7Z,10Z)-hexadecatrienoyl, 18:2(9Z,12Z)/16:3(4Z,7Z,10Z)) [chloroplast] + 0.000404224 Monogalactosyldiacylglycerol (1-(9Z,12Z)-octadecadienoyl,2-(7Z,10Z,13Z)-hexadecatrienoyl, 18:2(9Z,12Z)/16:3(7Z,10Z,13Z)) [chloroplast] + 0.00324254 Monogalactosyldiacylglycerol (1-(9Z,12Z)-octadecadienoyl,2-(4Z,7Z,10Z,13Z)-hexadecatetraenoyl, 18:2(9Z,12Z)/16:4(4Z,7Z,10Z,13Z)) [chloroplast] + 0.00020103 Monogalactosyldiacylglycerol (1-(9Z,12Z,15Z)-octadecatrienoyl,2-hexadecanoyl, 18:3(9Z,12Z,15Z)/16:0) [chloroplast] + 0.00040423 Monogalactosyldiacylglycerol (1-(9Z,12Z,15Z)-octadecatrienoyl,2-(7Z,10Z)-hexadecadienoyl, 18:3(9Z,12Z,15Z)/16:2(7Z,10Z)) [chloroplast] + 0.00324254 Monogalactosyldiacylglycerol (1-(9Z,12Z,15Z)-octadecatrienoyl,2-(4Z,7Z,10Z)-hexadecatrienoyl, 18:3(9Z,12Z,15Z)/16:3(4Z,7Z,10Z)) [chloroplast] + 0.00324254 Monogalactosyldiacylglycerol (1-(9Z,12Z,15Z)-octadecatrienoyl,2-(7Z,10Z,13Z)-hexadecatrienoyl, 18:3(9Z,12Z,15Z)/16:3(7Z,10Z,13Z)) [chloroplast] + 0.0284491 Monogalactosyldiacylglycerol (1-(9Z,12Z,15Z)-octadecatrienoyl,2-(4Z,7Z,10Z,13Z)-hexadecatetraenoyl, 18:3(9Z,12Z,15Z)/16:4(4Z,7Z,10Z,13Z)) [chloroplast] + 0.0005546 Neoxanthin [thylakoid lumen] + 0.00191944 1-Phosphatidyl-D-myo-inositol (1-(11Z)-octadecenoyl,2-hexadecanoyl, 18:1(11Z)/16:0) [cytosol] + 0.000258387 1-Phosphatidyl-D-myo-inositol (1-(9Z)-octadecenoyl,2-hexadecanoyl, 18:1(9Z)/16:0) [cytosol] + 0.00234571 Phosphatidylethanolamine (18:0/18:3(5Z,9Z,12Z)) [cytosol] + 0.000653357 Phosphatidylethanolamine (18:0/18:4(5Z,9Z,12Z,15Z)) [cytosol] + 0.00310733 Phosphatidylethanolamine (18:1(11Z)/18:3(5Z,9Z,12Z)) [cytosol] + 0.000127175 Phosphatidylethanolamine (18:1(11Z)/18:4(5Z,9Z,12Z,15Z)) [cytosol] + 9.41615e-05 Phosphatidylethanolamine (18:1(9Z)/18:3(5Z,9Z,12Z)) [cytosol] + 3.85379e-06 Phosphatidylethanolamine (18:1(9Z)/18:4(5Z,9Z,12Z,15Z)) [cytosol] + 0.000196544 Phosphatidylethanolamine (18:2(9Z,12Z)/18:3(5Z,9Z,12Z)) [cytosol] + 0.000611114 Phosphatidylglycerol (1-(11Z)-octadecenoyl,2-hexadecanoyl, 18:1(11Z)/16:0) [chloroplast] + 0.000449362 Phosphatidylglycerol (1-(11Z)-octadecenoyl,2-(3E)-hexadecenoyl, 18:1(11Z)/16:1(3E)) [chloroplast] + 0.000611114 Phosphatidylglycerol (1-(9Z)-octadecenoyl,2-hexadecanoyl, 18:1(9Z)/16:0) [chloroplast] + 0.000449362 Phosphatidylglycerol (1-(9Z)-octadecenoyl,2-(3E)-hexadecenoyl, 18:1(9Z)/16:1(3E)) [chloroplast] + 0.00073531 Phosphatidylglycerol (1-(9Z,12Z)-octadecadienoyl,2-hexadecanoyl, 18:2(9Z,12Z)/16:0) [chloroplast] + 0.00335883 Phosphatidylglycerol (1-(9Z,12Z)-octadecadienoyl,2-(3E)-hexadecenoyl, 18:2(9Z,12Z)/16:1(3E)) [chloroplast] + 0.000737304 Phosphatidylglycerol (1-(9Z,12Z,15Z)-octadecatrienoyl,2-hexadecanoyl, 18:3(9Z,12Z,15Z)/16:0) [chloroplast] + 0.00123218 Phosphatidylglycerol (1-(9Z,12Z,15Z)-octadecatrienoyl,2-(3E)-hexadecenoyl, 18:3(9Z,12Z,15Z)/16:1(3E)) [chloroplast] + 0.0339155 L-Phenylalanine [cytosol] + 0.030046 Propionate (n-C3:0) [cytosol] + 0.0472395 L-Proline [cytosol] + 1.03784e-06 Rhodopsin [eyespot] + 0.0205916 L-Serine [cytosol] + 0.00244536 Sulfoquinovosyldiacylglycerol (n-C16 0) [chloroplast] + 0.000483215 Sulfoquinovosyldiacylglycerol (1-(11Z)-octadecenoyl,2-hexadecanoyl, 18:1(11Z)/16:0) [chloroplast] + 0.000483215 Sulfoquinovosyldiacylglycerol (1-(9Z)-octadecenoyl,2-hexadecanoyl, 18:1(9Z)/16:0) [chloroplast] + 0.000726603 Sulfoquinovosyldiacylglycerol (1-(9Z,12Z)-octadecadienoyl,2-hexadecanoyl, 18:2(9Z,12Z)/16:0) [chloroplast] + 0.000776961 Sulfoquinovosyldiacylglycerol (1-(9Z,12Z,15Z)-octadecatrienoyl,2-hexadecanoyl, 18:3(9Z,12Z,15Z)/16:0) [chloroplast] + 0.00640793 Starch n=300 repeat units (80 repeat units amylose, 220 repeat units amylopectin, corresponds to maize starch) [chloroplast] + 0.00132863 Triacylglycerol (16:0/18:1(11Z)/16:0) [cytosol] + 0.00128536 Triacylglycerol (16:0/18:1(11Z)/18:0) [cytosol] + 0.00128838 Triacylglycerol (16:0/18:1(11Z)/18:1(11Z)) [cytosol] + 0.00128838 Triacylglycerol (16:0/18:1(11Z)/18:1(9Z)) [cytosol] + 0.00129445 Triacylglycerol (16:0/18:1(11Z)/18:3(5Z,9Z,12Z)) [cytosol] + 0.0012975 Triacylglycerol (16:0/18:1(11Z)/18:4(5Z,9Z,12Z,15Z)) [cytosol] + 0.00132863 Triacylglycerol (16:0/18:1(9Z)/16:0) [cytosol] + 0.00128536 Triacylglycerol (16:0/18:1(9Z)/18:0) [cytosol] + 0.00128838 Triacylglycerol (16:0/18:1(9Z)/18:1(11Z)) [cytosol] + 0.00128838 Triacylglycerol (16:0/18:1(9Z)/18:1(9Z)) [cytosol] + 0.00129445 Triacylglycerol (16:0/18:1(9Z)/18:3(5Z,9Z,12Z)) [cytosol] + 0.0012975 Triacylglycerol (16:0/18:1(9Z)/18:4(5Z,9Z,12Z,15Z)) [cytosol] + 0.00128536 Triacylglycerol (18:0/18:1(9Z)/16:0) [cytosol] + 0.00124483 Triacylglycerol (18:0/18:1(9Z)/18:0) [cytosol] + 0.00124766 Triacylglycerol (18:0/18:1(9Z)/18:1(11Z)) [cytosol] + 0.00124766 Triacylglycerol (18:0/18:1(9Z)/18:1(9Z)) [cytosol] + 0.00125335 Triacylglycerol (18:0/18:1(9Z)/18:3(5Z,9Z,12Z)) [cytosol] + 0.00125621 Triacylglycerol (18:0/18:1(9Z)/18:4(5Z,9Z,12Z,15Z)) [cytosol] + 0.00128838 Triacylglycerol (18:1(11Z)/18:1(11Z)/16:0) [cytosol] + 0.00124766 Triacylglycerol (18:1(11Z)/18:1(11Z)/18:0) [cytosol] + 0.00125051 Triacylglycerol (18:1(11Z)/18:1(11Z)/18:1(11Z)) [cytosol] + 0.00125051 Triacylglycerol (18:1(11Z)/18:1(11Z)/18:1(9Z)) [cytosol] + 0.00125622 Triacylglycerol (18:1(11Z)/18:1(11Z)/18:3(5Z,9Z,12Z)) [cytosol] + 0.0012591 Triacylglycerol (18:1(11Z)/18:1(11Z)/18:4(5Z,9Z,12Z,15Z)) [cytosol] + 0.00128838 Triacylglycerol (18:1(11Z)/18:1(9Z)/16:0) [cytosol] + 0.00124766 Triacylglycerol (18:1(11Z)/18:1(9Z)/18:0) [cytosol] + 0.00125051 Triacylglycerol (18:1(11Z)/18:1(9Z)/18:1(11Z)) [cytosol] + 0.00125051 Triacylglycerol (18:1(11Z)/18:1(9Z)/18:1(9Z)) [cytosol] + 0.00125622 Triacylglycerol (18:1(11Z)/18:1(9Z)/18:3(5Z,9Z,12Z)) [cytosol] + 0.0012591 Triacylglycerol (18:1(11Z)/18:1(9Z)/18:4(5Z,9Z,12Z,15Z)) [cytosol] + 0.00128838 Triacylglycerol (18:1(9Z)/18:1(11Z)/16:0) [cytosol] + 0.00124766 Triacylglycerol (18:1(9Z)/18:1(11Z)/18:0) [cytosol] + 0.00125051 Triacylglycerol (18:1(9Z)/18:1(11Z)/18:1(11Z)) [cytosol] + 0.00125051 Triacylglycerol (18:1(9Z)/18:1(11Z)/18:1(9Z)) [cytosol] + 0.00125622 Triacylglycerol (18:1(9Z)/18:1(11Z)/18:3(5Z,9Z,12Z)) [cytosol] + 0.0012591 Triacylglycerol (18:1(9Z)/18:1(11Z)/18:4(5Z,9Z,12Z,15Z)) [cytosol] + 0.00128838 Triacylglycerol (18:1(9Z)/18:1(9Z)/16:0) [cytosol] + 0.00124766 Triacylglycerol (18:1(9Z)/18:1(9Z)/18:0) [cytosol] + 0.00125051 Triacylglycerol (18:1(9Z)/18:1(9Z)/18:1(11Z)) [cytosol] + 0.00125051 Triacylglycerol (18:1(9Z)/18:1(9Z)/18:1(9Z)) [cytosol] + 0.00125622 Triacylglycerol (18:1(9Z)/18:1(9Z)/18:3(5Z,9Z,12Z)) [cytosol] + 0.0012591 Triacylglycerol (18:1(9Z)/18:1(9Z)/18:4(5Z,9Z,12Z,15Z)) [cytosol] + 0.0823663 L-Threonine [cytosol] + 0.00121127 L-Tryptophan [cytosol] + 0.00121127 L-Tyrosine [cytosol] + 0.0586156 UTP C9H11N2O15P3 [cytosol] + 0.0593522 L-Valine [cytosol] + 0.000352927 Violaxanthin [thylakoid lumen] + 0.000302509 Zeaxanthin [thylakoid lumen] => 29.89 ADP C10H12N5O10P2 [cytosol] + 29.89 H+ [cytosol] + 29.89 Phosphate [cytosol]

70. Biomass (mixotrophic)
   0.0370622 Acetate [cytosol] + 3.95421e-06 Alpha-Carotene [chloroplast] + 0.279255 L-Alanine [cytosol] + 7.90842e-07 Antheraxanthin [thylakoid lumen] + 0.524141 L-Arabinose [cytosol] + 0.0936564 L-Arginine [cytosol] + 0.0695384 L-Asparagine [cytosol] + 0.0695384 L-Aspartate [cytosol] + 0.001185 2'-O-all-cis-5,9,12,15-octadecatetraenoyl-sulfoquinovosyldiacylglycerol (2'-18:4(5,9,12,15)/18:1(11Z)/16:0) [cytosol] + 0.001185 2'-O-all-cis-5,9,12,15-octadecatetraenoyl-sulfoquinovosyldiacylglycerol (2'-18:4(5,9,12,15)/18:1(9Z)/16:0) [cytosol] + 0.00118721 2'-O-all-cis-5,9,12,15-octadecatetraenoyl-sulfoquinovosyldiacylglycerol (2'-18:4(5,9,12,15)/18:2(9Z,12Z)/16:0) [cytosol] + 0.00118944 2'-O-all-cis-5,9,12,15-octadecatetraenoyl-sulfoquinovosyldiacylglycerol (2'-18:4(5,9,12,15)/18:3(9Z,12Z,15Z)/16:0) [cytosol] + 0.00118279 2'-O-all-cis-5,9,12-octadecatrienoyl-sulfoquinovosyldiacylglycerol (2'-18:3(5,9,12)/18:1(11Z)/16:0) [cytosol] + 0.00118279 2'-O-all-cis-5,9,12-octadecatrienoyl-sulfoquinovosyldiacylglycerol (2'-18:3(5,9,12)/18:1(9Z)/16:0) [cytosol] + 0.001185 2'-O-all-cis-5,9,12-octadecatrienoyl-sulfoquinovosyldiacylglycerol (2'-18:3(5,9,12)/18:2(9Z,12Z)/16:0) [cytosol] + 0.00118722 2'-O-all-cis-5,9,12-octadecatrienoyl-sulfoquinovosyldiacylglycerol (2'-18:3(5,9,12)/18:3(9Z,12Z,15Z)/16:0) [cytosol] + 29.9486 ATP C10H12N5O13P3 [cytosol] + 0.0252635 Butyrate (n-C4:0) [cytosol] + 1.10718e-05 Beta-Carotene [thylakoid lumen] + 0.0143406 Chlorophyll b [thylakoid lumen] + 0.00784283 Chlorophyll a [thylakoid lumen] + 0.104206 CTP C9H12N3O14P3 [cytosol] + 0.0122427 L-Cysteine [cytosol] + 0.00217969 DATP C10H12N5O12P3 [cytosol] + 0.00387501 DCTP C9H12N3O13P3 [cytosol] + 0.0017281 Digalactosyldiacylglycerol (1-(9Z)-octadecenoyl,2-hexadecanoyl, 18:1(9Z)/16:0) [chloroplast] + 0.000299752 Digalactosyldiacylglycerol (1-(9Z)-octadecenoyl,2-(7Z)-hexadecenoyl, 18:1(9Z)/16:1(7Z)) [chloroplast] + 0.000299752 Digalactosyldiacylglycerol (1-(9Z)-octadecenoyl,2-(9Z)-hexadecenoyl, 18:1(9Z)/16:1(9Z)) [chloroplast] + 0.000400552 Digalactosyldiacylglycerol (1-(9Z)-octadecenoyl,2-(7Z,10Z)-hexadecadienoyl, 18:1(9Z)/16:2(7Z,10Z)) [chloroplast] + 0.000200717 Digalactosyldiacylglycerol (1-(9Z)-octadecenoyl,2-(4Z,7Z,10Z)-hexadecatrienoyl, 18:1(9Z)/16:3(4Z,7Z,10Z)) [chloroplast] + 0.000200717 Digalactosyldiacylglycerol (1-(9Z)-octadecenoyl,2-(7Z,10Z,13Z)-hexadecatrienoyl, 18:1(9Z)/16:3(7Z,10Z,13Z)) [chloroplast] + 0.00333054 Digalactosyldiacylglycerol (1-(9Z,12Z)-octadecadienoyl,2-hexadecanoyl, 18:2(9Z,12Z)/16:0) [chloroplast] + 0.00030041 Digalactosyldiacylglycerol (1-(9Z,12Z)-octadecadienoyl,2-(7Z)-hexadecenoyl, 18:2(9Z,12Z)/16:1(7Z)) [chloroplast] + 0.00030041 Digalactosyldiacylglycerol (1-(9Z,12Z)-octadecadienoyl,2-(9Z)-hexadecenoyl, 18:2(9Z,12Z)/16:1(9Z)) [chloroplast] + 0.000535244 Digalactosyldiacylglycerol (1-(9Z,12Z)-octadecadienoyl,2-(7Z,10Z)-hexadecadienoyl, 18:2(9Z,12Z)/16:2(7Z,10Z)) [chloroplast] + 0.000268213 Digalactosyldiacylglycerol (1-(9Z,12Z)-octadecadienoyl,2-(4Z,7Z,10Z)-hexadecatrienoyl, 18:2(9Z,12Z)/16:3(4Z,7Z,10Z)) [chloroplast] + 0.000268213 Digalactosyldiacylglycerol (1-(9Z,12Z)-octadecadienoyl,2-(7Z,10Z,13Z)-hexadecatrienoyl, 18:2(9Z,12Z)/16:3(7Z,10Z,13Z)) [chloroplast] + 0.00240328 Digalactosyldiacylglycerol (1-(9Z,12Z,15Z)-octadecatrienoyl,2-hexadecanoyl, 18:3(9Z,12Z,15Z)/16:0) [chloroplast] + 0.000536431 Digalactosyldiacylglycerol (1-(9Z,12Z,15Z)-octadecatrienoyl,2-(7Z,10Z)-hexadecadienoyl, 18:3(9Z,12Z,15Z)/16:2(7Z,10Z)) [chloroplast] + 0.000739223 Digalactosyldiacylglycerol (1-(9Z,12Z,15Z)-octadecatrienoyl,2-(4Z,7Z,10Z)-hexadecatrienoyl, 18:3(9Z,12Z,15Z)/16:3(4Z,7Z,10Z)) [chloroplast] + 0.000739223 Digalactosyldiacylglycerol (1-(9Z,12Z,15Z)-octadecatrienoyl,2-(7Z,10Z,13Z)-hexadecatrienoyl, 18:3(9Z,12Z,15Z)/16:3(7Z,10Z,13Z)) [chloroplast] + 0.000269407 Digalactosyldiacylglycerol (1-(9Z,12Z,15Z)-octadecatrienoyl,2-(4Z,7Z,10Z,13Z)-hexadecatetraenoyl, 18:3(9Z,12Z,15Z)/16:4(4Z,7Z,10Z,13Z)) [chloroplast] + 0.00387501 DGTP C10H12N5O13P3 [cytosol] + 7.6956e-05 Diacylglyceryl-N,N,N-trimethylhomoserine (16:0/18:1(11Z)) [cytosol] + 7.6956e-05 Diacylglyceryl-N,N,N-trimethylhomoserine (16:0/18:1(9Z)) [cytosol] + 0.00111119 Diacylglyceryl-N,N,N-trimethylhomoserine (16:0/18:2(9Z,12Z)) [cytosol] + 0.00389987 Diacylglyceryl-N,N,N-trimethylhomoserine (16:0/18:3(5Z,9Z,12Z)) [cytosol] + 0.00209495 Diacylglyceryl-N,N,N-trimethylhomoserine (16:0/18:4(5Z,9Z,12Z,15Z)) [cytosol] + 7.43346e-05 Diacylglyceryl-N,N,N-trimethylhomoserine (18:1(11Z)/18:1(11Z)) [cytosol] + 7.43346e-05 Diacylglyceryl-N,N,N-trimethylhomoserine (18:1(11Z)/18:1(9Z)) [cytosol] + 0.000201233 Diacylglyceryl-N,N,N-trimethylhomoserine (18:1(11Z)/18:2(9Z,12Z)) [cytosol] + 0.000403535 Diacylglyceryl-N,N,N-trimethylhomoserine (18:1(11Z)/18:3(5Z,9Z,12Z)) [cytosol] + 0.000269737 Diacylglyceryl-N,N,N-trimethylhomoserine (18:1(11Z)/18:4(5Z,9Z,12Z,15Z)) [cytosol] + 7.43346e-05 Diacylglyceryl-N,N,N-trimethylhomoserine (18:1(9Z)/18:1(11Z)) [cytosol] + 7.43346e-05 Diacylglyceryl-N,N,N-trimethylhomoserine (18:1(9Z)/18:1(9Z)) [cytosol] + 0.000201233 Diacylglyceryl-N,N,N-trimethylhomoserine (18:1(9Z)/18:2(9Z,12Z)) [cytosol] + 0.000403535 Diacylglyceryl-N,N,N-trimethylhomoserine (18:1(9Z)/18:3(5Z,9Z,12Z)) [cytosol] + 0.000269737 Diacylglyceryl-N,N,N-trimethylhomoserine (18:1(9Z)/18:4(5Z,9Z,12Z,15Z)) [cytosol] + 7.45306e-05 Diacylglyceryl-N,N,N-trimethylhomoserine (18:2(9Z,12Z)/18:1(11Z)) [cytosol] + 7.45306e-05 Diacylglyceryl-N,N,N-trimethylhomoserine (18:2(9Z,12Z)/18:1(9Z)) [cytosol] + 0.00040353 Diacylglyceryl-N,N,N-trimethylhomoserine (18:2(9Z,12Z)/18:2(9Z,12Z)) [cytosol] + 0.00161842 Diacylglyceryl-N,N,N-trimethylhomoserine (18:2(9Z,12Z)/18:3(5Z,9Z,12Z)) [cytosol] + 7.5126e-05 Diacylglyceryl-N,N,N-trimethylhomoserine (18:2(9Z,12Z)/18:4(5Z,9Z,12Z,15Z)) [cytosol] + 0.000336279 Diacylglyceryl-N,N,N-trimethylhomoserine (18:3(9Z,12Z,15Z)/18:1(11Z)) [cytosol] + 0.000336279 Diacylglyceryl-N,N,N-trimethylhomoserine (18:3(9Z,12Z,15Z)/18:1(9Z)) [cytosol] + 0.00108183 Diacylglyceryl-N,N,N-trimethylhomoserine (18:3(9Z,12Z,15Z)/18:3(5Z,9Z,12Z)) [cytosol] + 0.000406767 Diacylglyceryl-N,N,N-trimethylhomoserine (18:3(9Z,12Z,15Z)/18:4(5Z,9Z,12Z,15Z)) [cytosol] + 0.00217969 DTTP C10H13N2O14P3 [cytosol] + 0.696996 D-Galactose [cytosol] + 0.09182 L-Glutamine [cytosol] + 0.09182 L-Glutamate [cytosol] + 0.113857 Glycine [cytosol] + 0.0120835 Glycerol [cytosol] + 0.104206 GTP C10H12N5O14P3 [cytosol] + 29.89 H2O [cytosol] + 0.0127324 L-Histidine [cytosol] + 0.0379523 L-Isoleucine [cytosol] + 0.0930443 L-Leucine [cytosol] + 5.14047e-06 Loroxanthin [thylakoid lumen] + 9.88553e-06 Lutein [thylakoid lumen] + 0.0306067 L-Lysine [cytosol] + 0.328363 D-Mannose [cytosol] + 0.0127324 L-Methionine [cytosol] + 0.000200493 Monogalactosyldiacylglycerol (1-(9Z,12Z)-octadecadienoyl,2-hexadecanoyl, 18:2(9Z,12Z)/16:0) [chloroplast] + 0.00020103 Monogalactosyldiacylglycerol (1-(9Z,12Z)-octadecadienoyl,2-(7Z)-hexadecenoyl, 18:2(9Z,12Z)/16:1(7Z)) [chloroplast] + 0.00020103 Monogalactosyldiacylglycerol (1-(9Z,12Z)-octadecadienoyl,2-(9Z)-hexadecenoyl, 18:2(9Z,12Z)/16:1(9Z)) [chloroplast] + 0.000403142 Monogalactosyldiacylglycerol (1-(9Z,12Z)-octadecadienoyl,2-(7Z,10Z)-hexadecadienoyl, 18:2(9Z,12Z)/16:2(7Z,10Z)) [chloroplast] + 0.000404224 Monogalactosyldiacylglycerol (1-(9Z,12Z)-octadecadienoyl,2-(4Z,7Z,10Z)-hexadecatrienoyl, 18:2(9Z,12Z)/16:3(4Z,7Z,10Z)) [chloroplast] + 0.000404224 Monogalactosyldiacylglycerol (1-(9Z,12Z)-octadecadienoyl,2-(7Z,10Z,13Z)-hexadecatrienoyl, 18:2(9Z,12Z)/16:3(7Z,10Z,13Z)) [chloroplast] + 0.00324254 Monogalactosyldiacylglycerol (1-(9Z,12Z)-octadecadienoyl,2-(4Z,7Z,10Z,13Z)-hexadecatetraenoyl, 18:2(9Z,12Z)/16:4(4Z,7Z,10Z,13Z)) [chloroplast] + 0.00020103 Monogalactosyldiacylglycerol (1-(9Z,12Z,15Z)-octadecatrienoyl,2-hexadecanoyl, 18:3(9Z,12Z,15Z)/16:0) [chloroplast] + 0.00040423 Monogalactosyldiacylglycerol (1-(9Z,12Z,15Z)-octadecatrienoyl,2-(7Z,10Z)-hexadecadienoyl, 18:3(9Z,12Z,15Z)/16:2(7Z,10Z)) [chloroplast] + 0.00324254 Monogalactosyldiacylglycerol (1-(9Z,12Z,15Z)-octadecatrienoyl,2-(4Z,7Z,10Z)-hexadecatrienoyl, 18:3(9Z,12Z,15Z)/16:3(4Z,7Z,10Z)) [chloroplast] + 0.00324254 Monogalactosyldiacylglycerol (1-(9Z,12Z,15Z)-octadecatrienoyl,2-(7Z,10Z,13Z)-hexadecatrienoyl, 18:3(9Z,12Z,15Z)/16:3(7Z,10Z,13Z)) [chloroplast] + 0.0284491 Monogalactosyldiacylglycerol (1-(9Z,12Z,15Z)-octadecatrienoyl,2-(4Z,7Z,10Z,13Z)-hexadecatetraenoyl, 18:3(9Z,12Z,15Z)/16:4(4Z,7Z,10Z,13Z)) [chloroplast] + 4.34963e-06 Neoxanthin [thylakoid lumen] + 0.00191944 1-Phosphatidyl-D-myo-inositol (1-(11Z)-octadecenoyl,2-hexadecanoyl, 18:1(11Z)/16:0) [cytosol] + 0.000258387 1-Phosphatidyl-D-myo-inositol (1-(9Z)-octadecenoyl,2-hexadecanoyl, 18:1(9Z)/16:0) [cytosol] + 0.00234571 Phosphatidylethanolamine (18:0/18:3(5Z,9Z,12Z)) [cytosol] + 0.000653357 Phosphatidylethanolamine (18:0/18:4(5Z,9Z,12Z,15Z)) [cytosol] + 0.00310733 Phosphatidylethanolamine (18:1(11Z)/18:3(5Z,9Z,12Z)) [cytosol] + 0.000127175 Phosphatidylethanolamine (18:1(11Z)/18:4(5Z,9Z,12Z,15Z)) [cytosol] + 9.41615e-05 Phosphatidylethanolamine (18:1(9Z)/18:3(5Z,9Z,12Z)) [cytosol] + 3.85379e-06 Phosphatidylethanolamine (18:1(9Z)/18:4(5Z,9Z,12Z,15Z)) [cytosol] + 0.000196544 Phosphatidylethanolamine (18:2(9Z,12Z)/18:3(5Z,9Z,12Z)) [cytosol] + 0.000611114 Phosphatidylglycerol (1-(11Z)-octadecenoyl,2-hexadecanoyl, 18:1(11Z)/16:0) [chloroplast] + 0.000449362 Phosphatidylglycerol (1-(11Z)-octadecenoyl,2-(3E)-hexadecenoyl, 18:1(11Z)/16:1(3E)) [chloroplast] + 0.000611114 Phosphatidylglycerol (1-(9Z)-octadecenoyl,2-hexadecanoyl, 18:1(9Z)/16:0) [chloroplast] + 0.000449362 Phosphatidylglycerol (1-(9Z)-octadecenoyl,2-(3E)-hexadecenoyl, 18:1(9Z)/16:1(3E)) [chloroplast] + 0.00073531 Phosphatidylglycerol (1-(9Z,12Z)-octadecadienoyl,2-hexadecanoyl, 18:2(9Z,12Z)/16:0) [chloroplast] + 0.00335883 Phosphatidylglycerol (1-(9Z,12Z)-octadecadienoyl,2-(3E)-hexadecenoyl, 18:2(9Z,12Z)/16:1(3E)) [chloroplast] + 0.000737304 Phosphatidylglycerol (1-(9Z,12Z,15Z)-octadecatrienoyl,2-hexadecanoyl, 18:3(9Z,12Z,15Z)/16:0) [chloroplast] + 0.00123218 Phosphatidylglycerol (1-(9Z,12Z,15Z)-octadecatrienoyl,2-(3E)-hexadecenoyl, 18:3(9Z,12Z,15Z)/16:1(3E)) [chloroplast] + 0.0400335 L-Phenylalanine [cytosol] + 0.030046 Propionate (n-C3:0) [cytosol] + 0.0519089 L-Proline [cytosol] + 1.03784e-06 Rhodopsin [eyespot] + 0.0208125 L-Serine [cytosol] + 0.00244536 Sulfoquinovosyldiacylglycerol (n-C16 0) [chloroplast] + 0.000483215 Sulfoquinovosyldiacylglycerol (1-(11Z)-octadecenoyl,2-hexadecanoyl, 18:1(11Z)/16:0) [chloroplast] + 0.000483215 Sulfoquinovosyldiacylglycerol (1-(9Z)-octadecenoyl,2-hexadecanoyl, 18:1(9Z)/16:0) [chloroplast] + 0.000726603 Sulfoquinovosyldiacylglycerol (1-(9Z,12Z)-octadecadienoyl,2-hexadecanoyl, 18:2(9Z,12Z)/16:0) [chloroplast] + 0.000776961 Sulfoquinovosyldiacylglycerol (1-(9Z,12Z,15Z)-octadecatrienoyl,2-hexadecanoyl, 18:3(9Z,12Z,15Z)/16:0) [chloroplast] + 0.00640793 Starch n=300 repeat units (80 repeat units amylose, 220 repeat units amylopectin, corresponds to maize starch) [chloroplast] + 0.00132863 Triacylglycerol (16:0/18:1(11Z)/16:0) [cytosol] + 0.00128536 Triacylglycerol (16:0/18:1(11Z)/18:0) [cytosol] + 0.00128838 Triacylglycerol (16:0/18:1(11Z)/18:1(11Z)) [cytosol] + 0.00128838 Triacylglycerol (16:0/18:1(11Z)/18:1(9Z)) [cytosol] + 0.00129445 Triacylglycerol (16:0/18:1(11Z)/18:3(5Z,9Z,12Z)) [cytosol] + 0.0012975 Triacylglycerol (16:0/18:1(11Z)/18:4(5Z,9Z,12Z,15Z)) [cytosol] + 0.00132863 Triacylglycerol (16:0/18:1(9Z)/16:0) [cytosol] + 0.00128536 Triacylglycerol (16:0/18:1(9Z)/18:0) [cytosol] + 0.00128838 Triacylglycerol (16:0/18:1(9Z)/18:1(11Z)) [cytosol] + 0.00128838 Triacylglycerol (16:0/18:1(9Z)/18:1(9Z)) [cytosol] + 0.00129445 Triacylglycerol (16:0/18:1(9Z)/18:3(5Z,9Z,12Z)) [cytosol] + 0.0012975 Triacylglycerol (16:0/18:1(9Z)/18:4(5Z,9Z,12Z,15Z)) [cytosol] + 0.00128536 Triacylglycerol (18:0/18:1(9Z)/16:0) [cytosol] + 0.00124483 Triacylglycerol (18:0/18:1(9Z)/18:0) [cytosol] + 0.00124766 Triacylglycerol (18:0/18:1(9Z)/18:1(11Z)) [cytosol] + 0.00124766 Triacylglycerol (18:0/18:1(9Z)/18:1(9Z)) [cytosol] + 0.00125335 Triacylglycerol (18:0/18:1(9Z)/18:3(5Z,9Z,12Z)) [cytosol] + 0.00125621 Triacylglycerol (18:0/18:1(9Z)/18:4(5Z,9Z,12Z,15Z)) [cytosol] + 0.00128838 Triacylglycerol (18:1(11Z)/18:1(11Z)/16:0) [cytosol] + 0.00124766 Triacylglycerol (18:1(11Z)/18:1(11Z)/18:0) [cytosol] + 0.00125051 Triacylglycerol (18:1(11Z)/18:1(11Z)/18:1(11Z)) [cytosol] + 0.00125051 Triacylglycerol (18:1(11Z)/18:1(11Z)/18:1(9Z)) [cytosol] + 0.00125622 Triacylglycerol (18:1(11Z)/18:1(11Z)/18:3(5Z,9Z,12Z)) [cytosol] + 0.0012591 Triacylglycerol (18:1(11Z)/18:1(11Z)/18:4(5Z,9Z,12Z,15Z)) [cytosol] + 0.00128838 Triacylglycerol (18:1(11Z)/18:1(9Z)/16:0) [cytosol] + 0.00124766 Triacylglycerol (18:1(11Z)/18:1(9Z)/18:0) [cytosol] + 0.00125051 Triacylglycerol (18:1(11Z)/18:1(9Z)/18:1(11Z)) [cytosol] + 0.00125051 Triacylglycerol (18:1(11Z)/18:1(9Z)/18:1(9Z)) [cytosol] + 0.00125622 Triacylglycerol (18:1(11Z)/18:1(9Z)/18:3(5Z,9Z,12Z)) [cytosol] + 0.0012591 Triacylglycerol (18:1(11Z)/18:1(9Z)/18:4(5Z,9Z,12Z,15Z)) [cytosol] + 0.00128838 Triacylglycerol (18:1(9Z)/18:1(11Z)/16:0) [cytosol] + 0.00124766 Triacylglycerol (18:1(9Z)/18:1(11Z)/18:0) [cytosol] + 0.00125051 Triacylglycerol (18:1(9Z)/18:1(11Z)/18:1(11Z)) [cytosol] + 0.00125051 Triacylglycerol (18:1(9Z)/18:1(11Z)/18:1(9Z)) [cytosol] + 0.00125622 Triacylglycerol (18:1(9Z)/18:1(11Z)/18:3(5Z,9Z,12Z)) [cytosol] + 0.0012591 Triacylglycerol (18:1(9Z)/18:1(11Z)/18:4(5Z,9Z,12Z,15Z)) [cytosol] + 0.00128838 Triacylglycerol (18:1(9Z)/18:1(9Z)/16:0) [cytosol] + 0.00124766 Triacylglycerol (18:1(9Z)/18:1(9Z)/18:0) [cytosol] + 0.00125051 Triacylglycerol (18:1(9Z)/18:1(9Z)/18:1(11Z)) [cytosol] + 0.00125051 Triacylglycerol (18:1(9Z)/18:1(9Z)/18:1(9Z)) [cytosol] + 0.00125622 Triacylglycerol (18:1(9Z)/18:1(9Z)/18:3(5Z,9Z,12Z)) [cytosol] + 0.0012591 Triacylglycerol (18:1(9Z)/18:1(9Z)/18:4(5Z,9Z,12Z,15Z)) [cytosol] + 0.0345243 L-Threonine [cytosol] + 0.00159155 L-Tryptophan [cytosol] + 0.00159155 L-Tyrosine [cytosol] + 0.0586156 UTP C9H11N2O15P3 [cytosol] + 0.064274 L-Valine [cytosol] + 2.76795e-06 Violaxanthin [thylakoid lumen] + 2.37253e-06 Zeaxanthin [thylakoid lumen] => 29.89 ADP C10H12N5O10P2 [cytosol] + 29.89 H+ [cytosol] + 29.89 Phosphate [cytosol]

71. B subtilis biomass  demand
   0.000367 10-Formyltetrahydrofolate + 0.266902 L-Alanine + 0.00467 AMP C10H12N5O7P + 0.193021 L-Arginine + 0.147987 L-Asparagine + 0.148014 L-Aspartate + 105.053 ATP C10H12N5O13P3 + 0.003205 Calcium + 5e-06 Cardiolipin B subtilis C7172H13744O1700P200 + 0.000251 CDP C9H12N3O11P2 + 0.001042 CMP C9H12N3O8P + 0.038902 CTP C9H12N3O14P3 + 0.05699 L-Cysteine + 0.00011 Diglucosyl 1 2 diacylglycerol C4636H8672O1500 + 0.022982 DATP C10H12N5O12P3 + 0.01738 DCTP C9H12N3O13P3 + 0.017398 DGTP C10H12N5O13P3 + 0.022899 DTTP C10H13N2O14P3 + 0.00345 Iron (Fe3+) + 0.00018 GDP C10H12N5O11P2 + 0.260335 L-Glutamine + 0.260378 L-Glutamate + 0.408288 Glycine + 0.000503 GMP C10H12N5O8P + 0.003624 Glycerol teichoic acid n45 unlinked unsubstituted C151H297N2O238P46 + 0.002347 Glycerol teichoic acid n45 unlinked D ala substituted C286H612N47O328P46 + 0.001819 Glycerol teichoic acid n45 unlinked glucose substituted C421H749N2O464P46 + 0.062667 GTP C10H12N5O14P3 + 105 H2O + 0.081739 L-Histidine + 0.269905 L-Isoleucine + 0.706312 Potassium + 0.346445 L-Leucine + 7e-06 Lipoteichoic acid n24 linked glucose substituted C26236H47072O25500P2400 + 6e-06 Lipoteichoic acid n24 linked N acetyl D glucosamine C31036H54272N2400O25500P2400 + 1.8e-05 Lipoteichoic acid n24 linked D alanine substituted C19036H39872N2400O18300P2400 + 1.5e-05 Lipoteichoic acid n24 linked unsubstituted C11836H23072O13500P2400 + 0.323093 L-Lysine + 2.2e-05 Lysylphophatidylglycerol C4336H8572N200O1100P100 + 8.6e-05 Monoglucosyl 1 2 diacylglycerol C4036H7672O1000 + 0.113326 L-Methionine + 0.101714 Magnesium + 0.000266 Menaquinol 7 C46H66O2 + 0.016164 NAD+ + 0.000934 NADP+ + 0.000216 NADPH + 0.101817 Peptidoglycan subunit of Bacillus subtilis C40H62N8O21 + 0.000176 Phosphatidylglycerol B subtils C3736H7272O1000P100 + 0.175939 L-Phenylalanine + 0.000918 Diphosphate + 0.160642 L-Proline + 0.00056 Phosphatidylethanolamine B subtilis C3636H7172N100O800P100 + 0.216213 L-Serine + 6.6e-05 Triglucosyl 1 2 diacylglycerol C5236H9672O2000 + 0.003112 Minor teichoic acid acetylgalactosamine glucose phosphate n30 C420H750N30O420P30 + 0.186317 L-Threonine + 0.054336 L-Tryptophan + 0.110824 L-Tyrosine + 0.041501 UTP C9H11N2O15P3 + 0.306734 L-Valine => 104.997 ADP C10H12N5O10P2 + 105 H+ + 104.986 Phosphate  (cytosol)

72. Biomass function
   0.449091 L-Alanine + 0.246927 L-Arginine + 0.208892 L-Asparagine + 0.257573 L-Aspartate + 29.9348 ATP C10H12N5O13P3 + 0.0869709 Chsterol c + 0.00663211 Cardiolipin + 0.0973551 CTP C9H12N3O14P3 + 0.0830836 L-Cysteine + 0.0357782 DATP C10H12N5O12P3 + 0.0251727 DCTP C9H12N3O13P3 + 0.0251727 DGTP C10H12N5O13P3 + 0.0357782 DTTP C10H13N2O14P3 + 0.353207 L-Glutamine + 0.303246 L-Glutamate + 0.47669 Glycine + 0.0256859 Glycogen, structure 2 (glycogenin-1,6-{7[1,4-Glc], 4[1,4-Glc]}) + 0.102935 GTP C10H12N5O14P3 + 24.7485 H2O + 0.0962165 L-Histidine + 0.220172 L-Isoleucine + 0.427292 L-Leucine + 0.387642 L-Lysine + 0.105583 L-Methionine + 0.00171944 Phosphatidate(2-) + 0.0181769 1-phosphatidyl-1D-myo-inositol(1-) + 0.130186 Phosphatidylcholine + 0.0498637 Phosphatidylethanolamine + 0.0014738 Phosphatidylglycerol(1-) + 0.186721 L-Phenylalanine + 0.22206 L-Proline + 0.0164575 Phosphatidylserine + 0.323 L-Serine + 0.0213701 Sphingomyelin betaine + 0.0108368 Triglyceride + 0.255371 L-Threonine + 0.025173 L-Tryptophan + 0.131253 L-Tyrosine + 0.085376 UTP C9H11N2O15P3 + 0.322626 L-Valine + 0.0559823 Cholesterol ester => 29.8303 ADP C10H12N5O10P2 + 29.8303 H+ + 29.8303 Phosphate + 0.512103 Diphosphate  (cytosol)

73. Biomass for a producing cell line
   0.567734 L-Alanine + 0.312162 L-Arginine + 0.264078 L-Asparagine + 0.32562 L-Aspartate + 29.872 ATP C10H12N5O13P3 + 0.0347696 Chsterol c + 0.00265142 Cardiolipin + 0.0388163 CTP C9H12N3O14P3 + 0.105033 L-Cysteine + 0.0133634 DATP C10H12N5O12P3 + 0.00940217 DCTP C9H12N3O13P3 + 0.00940217 DGTP C10H12N5O13P3 + 0.0133634 DTTP C10H13N2O14P3 + 0.446519 L-Glutamine + 0.383359 L-Glutamate + 0.602624 Glycine + 0.0256859 Glycogen, structure 2 (glycogenin-1,6-{7[1,4-Glc], 4[1,4-Glc]}) + 0.0410411 GTP C10H12N5O14P3 + 23.406 H2O + 0.121635 L-Histidine + 0.278338 L-Isoleucine + 0.540177 L-Leucine + 0.490052 L-Lysine + 0.133476 L-Methionine + 0.000687405 Phosphatidate(2-) + 0.00726685 1-phosphatidyl-1D-myo-inositol(1-) + 0.0520464 Phosphatidylcholine + 0.0199347 Phosphatidylethanolamine + 0.000589204 Phosphatidylglycerol(1-) + 0.236049 L-Phenylalanine + 0.280725 L-Proline + 0.00657945 Phosphatidylserine + 0.408331 L-Serine + 0.00854346 Sphingomyelin betaine + 0.00433238 Triglyceride + 0.322836 L-Threonine + 0.0318233 L-Tryptophan + 0.165929 L-Tyrosine + 0.0340401 UTP C9H11N2O15P3 + 0.407859 L-Valine + 0.0223809 Cholesterol ester => 29.8303 ADP C10H12N5O10P2 + 29.8303 H+ + 29.8303 Phosphate + 0.201108 Diphosphate  (cytosol)

74. E. coli biomass objective function (iML1515) - WT - with 75.37 GAM estimate
   0.000223 10-Formyltetrahydrofolate [cytosol] + 0.000223 2-Demethylmenaquinol 8 [cytosol] + 2.5e-05 [2Fe-2S] iron-sulfur cluster [cytosol] + 0.000248 [4Fe-4S] iron-sulfur cluster [cytosol] + 0.000223 5-Methyltetrahydrofolate [cytosol] + 0.000279 Acetyl-CoA [cytosol] + 0.000223 Adenosylcobalamin [cytosol] + 0.499149 L-Alanine [cytosol] + 0.000223 S-Adenosyl-L-methionine [cytosol] + 0.28742 L-Arginine [cytosol] + 0.234232 L-Asparagine [cytosol] + 0.234232 L-Aspartate [cytosol] + 75.5522 ATP C10H12N5O13P3 [cytosol] + 2e-06 Biotin [cytosol] + 0.004952 Calcium [cytosol] + 0.000223 Chorismate [cytosol] + 0.004952 Chloride [cytosol] + 0.002944 Cardiolipin (tetrahexadecanoyl, n-C16:0) [compartment p] + 0.00229 Cardiolipin (tetrahexadec-9-enoyl, n-C16:1) [compartment p] + 0.00118 Cardiolipin (tetraoctadec-11-enoyl, n-C18:1) [compartment p] + 0.000168 CoA [cytosol] + 2.4e-05 Co2+ [cytosol] + 0.008151 Core oligosaccharide lipid A [extracellular space] + 0.129799 CTP C9H12N3O14P3 [cytosol] + 0.000674 Copper [cytosol] + 0.088988 L-Cysteine [cytosol] + 0.024805 DATP C10H12N5O12P3 [cytosol] + 0.025612 DCTP C9H12N3O13P3 [cytosol] + 0.025612 DGTP C10H12N5O13P3 [cytosol] + 0.024805 DTTP C10H13N2O14P3 [cytosol] + 0.000223 Enterochelin [cytosol] + 0.000223 FAD [cytosol] + 0.006388 Fe2+ [cytosol] + 0.007428 Iron (Fe3+) [cytosol] + 0.255712 L-Glutamine [cytosol] + 0.255712 L-Glutamate [cytosol] + 0.595297 Glycine [cytosol] + 0.154187 Glycogen C6H10O5 [cytosol] + 0.000223 Reduced glutathione [cytosol] + 0.209121 GTP C10H12N5O14P3 [cytosol] + 70.0288 H2O [cytosol] + 0.000223 Heme O C49H56FeN4O5 [cytosol] + 0.092056 L-Histidine [cytosol] + 0.282306 L-Isoleucine [cytosol] + 0.18569 Potassium [cytosol] + 0.437778 L-Leucine [cytosol] + 3e-06 Lipoate (protein bound) [cytosol] + 0.333448 L-Lysine [cytosol] + 3.1e-05 Malonyl CoA C24H33N7O19P3S [cytosol] + 0.149336 L-Methionine [cytosol] + 0.008253 Magnesium [cytosol] + 0.000223 5,10-Methylenetetrahydrofolate [cytosol] + 0.000658 Manganese [cytosol] + 7e-06 Molybdate [cytosol] + 7e-06 Molybdopterin cytosine dinucleotide [cytosol] + 7e-06 Molybdopterin guanine dinucleotide [cytosol] + 0.000223 Menaquinol 8 [cytosol] + 0.001345 Two linked disacharide tripeptide murein units (uncrosslinked, middle of chain) [compartment p] + 0.000605 Two disacharide linked murein units, tripeptide crosslinked tetrapeptide (A2pm->D-ala) (middle of chain) [compartment p] + 0.005381 Two linked disacharide tetrapeptide murein units (uncrosslinked, middle of chain) [compartment p] + 0.005448 Two disacharide linked murein units, tetrapeptide corsslinked tetrapeptide (A2pm->D-ala) (middle of chain) [compartment p] + 0.000673 Three disacharide linked murein units (tetrapeptide crosslinked tetrapeptide (A2pm->D-ala) & tetrapeptide corsslinked tetrapeptide (A2pm->D-ala)) (middle of chain) [compartment p] + 0.001787 NAD+ [cytosol] + 4.5e-05 NADH [cytosol] + 0.000112 NADP+ [cytosol] + 0.000335 NADPH [cytosol] + 0.012379 Ammonium [cytosol] + 0.000307 Nickel [cytosol] + 0.044164 Phosphatidylethanolamine (dihexadecanoyl, n-C16:0) [compartment p] + 0.03435 Phosphatidylethanolamine (dihexadec-9enoyl, n-C16:1) [compartment p] + 0.017704 Phosphatidylethanolamine (dioctadec-11-enoyl, n-C18:1) [compartment p] + 0.010599 Phosphatidylglycerol (dihexadecanoyl, n-C16:0) [compartment p] + 0.008244 Phosphatidylglycerol (dihexadec-9-enoyl, n-C16:1) [compartment p] + 0.004249 Phosphatidylglycerol (dioctadec-11-enoyl, n-C18:1) [compartment p] + 0.180021 L-Phenylalanine [cytosol] + 0.000223 Protoheme C34H30FeN4O4 [cytosol] + 0.214798 L-Proline [cytosol] + 0.03327 Putrescine [cytosol] + 0.000223 Pyridoxal 5'-phosphate [cytosol] + 0.000223 Ubiquinol-8 [cytosol] + 0.000223 Riboflavin C17H20N4O6 [cytosol] + 0.209684 L-Serine [cytosol] + 0.000223 Siroheme C42H36FeN4O16 [cytosol] + 0.004126 Sulfate [cytosol] + 0.006744 Spermidine [cytosol] + 9.8e-05 Succinyl-CoA [cytosol] + 0.000223 5,6,7,8-Tetrahydrofolate [cytosol] + 0.000223 Thiamine diphosphate [cytosol] + 0.246506 L-Threonine [cytosol] + 0.055234 L-Tryptophan [cytosol] + 0.133993 L-Tyrosine [cytosol] + 5.5e-05 Undecaprenyl diphosphate [cytosol] + 0.140101 UTP C9H11N2O15P3 [cytosol] + 0.411184 L-Valine [cytosol] + 0.000324 Zinc [cytosol] => 75.3772 ADP C10H12N5O10P2 [cytosol] + 75.3772 H+ [cytosol] + 75.3732 Phosphate [cytosol] + 0.749831 Diphosphate [cytosol]